microbacterium_CSC_031_model annotated_curated (pnnl-predictive-phenomics/concerto): Membrane bioenergetics
Organism: an organism or community that the file does not name
3 reactions.
The model file names no subsystems; reactions are grouped by the subsystem or pathway that their identifiers have in BiGG, VMH, KEGG or MetaCyc, so a group may be only a fragment of its pathway.

1. Menaquinol oxidase  71 protons
   2 H+ [cytosol] + Menaquinol 7 [C_c] + 0.5 O2 [cytosol] -> H2O [cytosol] + 2 H+ [C_e] + Menaquinone 7 [C_c]

2. FMN reductase  NADPH dependent
   FMN C17H19N4O9P [C_c] + H+ [cytosol] + NADPH [cytosol] -> Flavin mononucleotide reduced C17H21N4O9P [C_c] + NADP+ [cytosol]

3. Nitrate reductase
   2 H+ [cytosol] + Menaquinol 7 [C_c] + Nitrate [C_c] -> H2O [cytosol] + 2 H+ [C_e] + Menaquinone 7 [C_c] + Nitrite [C_c]